One subsystem of Path2Models BMID000000142809, a genome-scale metabolic model of Actinobacillus suis H91-0380: 3 reactions and 2 genes.
The model assigns no subsystems; reactions are grouped by the KEGG pathway of their KEGG reaction, so a group may be only a fragment of its pathway. Arrows are two-way because the pipeline did not curate directions.

1. (S)-3-hydroxyacyl-CoA:NAD+ oxidoreductase, EC 1.1.1.157, 1.1.1.35
   H(+) + NADH(2-) + 3-oxoadipyl-CoA(5-) <-> 3-hydroxyadipyl-CoA + NAD(+)  (intracellular)
   Genes: ASU2_05250
   KEGG R06941

2. (3S)-3-hydroxyacyl-CoA hydro-lyase, EC 4.2.1.17
   H2O + 2,3-didehydroadipoyl-CoA <-> 3-hydroxyadipyl-CoA  (intracellular)
   Genes: ASU2_05250
   KEGG R06942

3. epsilon-Caprolactone lactonohydrolase, EC 3.1.1.-, 3.1.1.17
   H2O + hexano-6-lactone <-> H(+) + 6-hydroxyhexanoate  (intracellular)
   Genes: ASU2_09995
   KEGG R03751

Subsystem: Caprolactam degradation